Pyruvate metabolism in an organism or community that the file does not name
Subsystem of SRR9206217.asm1 (Gibbons-Lab/2021_microbiome_course_data), a genome-scale metabolic model of an organism or community that the file does not name. It holds 19 reactions and 25 genes.
The model file names no subsystems; reactions are grouped by the subsystem or pathway that their identifiers have in BiGG, VMH, KEGG or MetaCyc, so a group may be only a fragment of its pathway.

reaction | equation | compartment | EC | gene rule | PMID
AADb | Acetate + ATP ⇌ Acetyl-adenylate + Diphosphate | cytosol | - | k141_59_1 | -
AADa | Acetyl-adenylate + CoA ⇌ Acetyl-CoA + AMP | cytosol | - | k141_59_1 | -
Acetaldehyde dehydrogenase (acetylating) | Acetaldehyde + CoA + NAD+ ⇌ Acetyl-CoA + H+ + NADH | cytosol | 1.2.1.10 | k141_101_12 or k141_43_103 | -
Phosphotransacetylase | Acetyl-CoA + Phosphate ⇌ Acetyl phosphate + CoA | cytosol | 2.3.1.8 | k141_25_39 or k141_40_48 | -
Acetate kinase | Acetate + ATP ⇌ Acetyl phosphate + ADP | cytosol | 2.7.2.1, 2.7.2.15 | k141_104_118 or k141_25_40 | -
Succinyl-CoA:acetate CoA transferase | Acetate + Succinyl-CoA ⇌ Acetyl-CoA + Succinate | cytosol | 2.8.3.18 | k141_88_49 | -
Acetyl-CoA synthetase | Acetate + ATP + CoA → Acetyl-CoA + AMP + Diphosphate | cytosol | 6.2.1.1 | k141_59_1 | -
Aldose reductase (acetol) | Acetol cytosol + H+ + NADPH → (S)-Propane-1,2-diol + NADP+ | cytosol | - | k141_15_41 or k141_79_19 | -
Sodium transport out via ABC system | ATP [cytosol] + H2O [cytosol] + Sodium [cytosol] → ADP [cytosol] + H+ [cytosol] + Sodium [extracellular space] + Phosphate [cytosol] | several | 3.6.3.15, 3.6.3.7 | k141_95_2 or (k141_88_26 and k141_88_27) | -
Oxaloacetate decarboxylase | H+ + Oxaloacetate → CO2 + Pyruvate | cytosol | 1.1.1.38, 1.1.1.40, 4.1.1.3 | k141_40_48 or (k141_57_27 and k141_8_9) | -
D-lactate dehydrogenase | D-Lactate + NAD+ ⇌ H+ + NADH + Pyruvate | cytosol | 1.1.1.28 | k141_15_44 | -
Pyruvate formate lyase | CoA + Pyruvate → Acetyl-CoA + Formate | cytosol | 2.3.1.54 | k141_135_18 or k141_41_6 or k141_57_37 or (k141_135_18 and k141_57_38) or (k141_41_5 and k141_41_6) or (k141_57_37 and k141_57_38) | -
Pyruvate flavodoxin oxidoreductase | CoA + Flavodoxin (oxidized) - obsolete + H+ + Pyruvate → Acetyl-CoA + CO2 + Flavodoxin (reduced) - obsolete | cytosol | 1.2.7.-, 1.2.7.1 | k141_122_1 | -
Oxaloacetate decarboxylase sodium pump | H+ [cytosol] + 2 Sodium [cytosol] + Oxaloacetate [cytosol] → CO2 [cytosol] + 2 Sodium [periplasm] + Pyruvate [cytosol] | several | - | k141_57_27 and k141_8_9 | -
Alcohol dehydrogenase  reverse rxn  acetaldehyde   ethanol | Acetaldehyde + H+ + NADH ⇌ Ethanol + NAD+ | cytosol | 1.1.1.1, 1.1.1.71 | k141_101_12 | -
Alcohol dehydrogenase (ethanol) | Ethanol + NAD+ ⇌ Acetaldehyde + H+ + NADH | cytosol | 1.1.1.1, 1.1.1.71 | k141_101_12 or k141_43_103 | -
D-Lactaldehyde NAD+ oxidoreductase (glutathione-formylating) | Reduced glutathione + D-Lactaldehyde + NAD+ ⇌ H+ + (R)-S-Lactoylglutathione + NADH | cytosol | - | - | -
MLG | Reduced glutathione + H+ + Methylglyoxal → S-lactoyl-glutathione | cytosol | - | k141_104_30 or k141_139_22 | -
SLGH | H2O + S-lactoyl-glutathione → Reduced glutathione + 2 H+ + D-Lactate | cytosol | - | k141_114_22 | -